One subsystem of filtered-Reactions.tbl (DriesClose/Validation-PaRMMoSaHN), a genome-scale metabolic model of an organism or community that the file does not name: 7 reactions and 3 genes.

reaction | equation | compartment | EC | gene rule | PMID
Octanoyl-[acyl-carrier protein]:malonyl-[acyl-carrier-protein] C-acyltransferase (decarboxylating) | H+ + Octanoyl-ACP + Malonyl-acyl-carrierprotein- → CO2 + 3-oxodecanoyl-acp + ACP | cytosol | 2.3.1.180 | KDHFCO_09245 or KDHFCO_09265 or KDHFCO_09475 | -
Tetradecanoyl-[acyl-carrier protein]:malonyl-[acyl-carrier-protein] C-acyltransferase (decarboxylating) | H+ + Myristoyl-ACP + Malonyl-acyl-carrierprotein- → CO2 + 3-oxohexadecanoyl-acp + ACP | cytosol | 2.3.1.180 | KDHFCO_09245 or KDHFCO_09265 or KDHFCO_09475 | -
dodecanoyl-[acyl-carrier-protein]:malonyl-[acyl-carrier-protein] C-acyltransferase (decarboxylating) | H+ + Dodecanoyl-ACP + Malonyl-acyl-carrierprotein- → CO2 + 3-oxotetradecanoyl-acp + ACP | cytosol | 2.3.1.180 | KDHFCO_09245 or KDHFCO_09265 or KDHFCO_09475 | -
butyryl-[acyl-carrier protein]:malonyl-[acyl-carrier-protein] C-acyltransferase (decarboxylating) | H+ + Butyryl-ACP + Malonyl-acyl-carrierprotein- → CO2 + 3-Oxohexanoyl-[acp] + ACP | cytosol | 2.3.1.180 | KDHFCO_09245 or KDHFCO_09265 or KDHFCO_09475 | -
Acyl-[acyl-carrier-protein]:malonyl-[acyl-carrier-protein] C-acyltransferase (decarboxylating) | H+ + Malonyl-acyl-carrierprotein- + Acetyl-ACP → CO2 + Acetoacetyl-ACP + ACP | cytosol | 2.3.1.180 | KDHFCO_09245 or KDHFCO_09265 or KDHFCO_09475 | -
Decanoyl-[acyl-carrier protein]:malonyl-[acyl-carrier-protein] C-acyltransferase (decarboxylating) | H+ + Decanoyl-ACP + Malonyl-acyl-carrierprotein- → CO2 + 3-oxododecanoyl-acp + ACP | cytosol | 2.3.1.180 | KDHFCO_09245 or KDHFCO_09265 or KDHFCO_09475 | -
hexanoyl-[acyl-carrier protein]:malonyl-[acyl-carrier-protein] C-acyltransferase (decarboxylating) | H+ + Hexanoyl-ACP + Malonyl-acyl-carrierprotein- → CO2 + 3-oxooctanoyl-acp + ACP | cytosol | 2.3.1.180 | KDHFCO_09245 or KDHFCO_09265 or KDHFCO_09475 | -

Subsystem: petroselinate biosynthesis